Fatty acid degradation - Pasteurella multocida subsp. multocida HN06
KEGG pathway pmv00071
Organism: Pasteurella multocida subsp. multocida HN06 (Prokaryotes > Bacteria > other Gammaproteobacteria > Pasteurella)
Derived from the reference map by orthology, which does not show that the pathway is active here.
Class: Metabolism > Lipid metabolism

[Reactions]
Hexadecanoic acid <=> Palmitoyl-CoA. ATP + Hexadecanoic acid + CoA <=> AMP + Palmitoyl-CoA + Diphosphate (R01280, EC 6.2.1.3). Catalysed by long-chain-fatty-acid---CoA ligase: fadD (PMCN06_0308), fadD (PMCN06_0766).
Primary alcohol <=> Aldehyde. Primary alcohol + NAD+ <=> Aldehyde + NADH + H+ (R00623, EC 1.1.1.1). Catalysed by acetaldehyde dehydrogenase / alcohol dehydrogenase: adhE (PMCN06_1717).

[Modules complete in this genome]
beta-Oxidation, acyl-CoA synthesis (M00086)
